One subsystem of AGORA 1.03 Lactobacillus rhamnosus LMS2-1, a genome-scale metabolic model of Lactobacillus rhamnosus LMS2-1: 9 reactions and 4 genes.

- 2-phosphonatoglycolate(3-) + Water → glycolate + hydrogenphosphate in the cytosol. Phosphoglycolate Phosphatase (EC 3.1.3.18), encoded by 525361.3.peg.1851.
- glycolate + O2 → glyoxylate + Hydrogen peroxide in the cytosol. Glycolate oxidase (EC 1.1.3.15), encoded by 525361.3.peg.2684.
- glyoxylate + proton + Nicotinamide adenine dinucleotide - reduced → glycolate + Nicotinamide adenine dinucleotide in the cytosol. Glycolate dehydrogenase (NAD) (EC 1.1.1.26, 1.1.1.29, 1.1.1.79), encoded by 525361.3.peg.1427.
- glycolate + Ubiquinone-8 → glyoxylate + Ubiquinol-8 in the cytosol. Glycolate oxidase, encoded by 525361.3.peg.2684.
- glyoxylate + proton + Nicotinamide adenine dinucleotide phosphate - reduced → glycolate + Nicotinamide adenine dinucleotide phosphate in the cytosol. Glycolate Dehydrogenase (NADP) (EC 1.1.1.79), encoded by 525361.3.peg.1427.
- glycolate + Menaquinone 8 → glyoxylate + Menaquinol 8 in the cytosol. Glycolate oxidase, encoded by 525361.3.peg.2684.
- 2-Demethylmenaquinone 8 + glycolate → 2-Demethylmenaquinol 8 + glyoxylate in the cytosol. Glycolate oxidase, encoded by 525361.3.peg.2684.
- 2-Hydroxy-3-oxopropanoate + proton + Nicotinamide adenine dinucleotide - reduced ⇌ D-glycerate + Nicotinamide adenine dinucleotide in the cytosol. tartronate semialdehyde reductase (EC 1.1.1, 1.1.1.60), encoded by 525361.3.peg.1009.
- 2-Hydroxy-3-oxopropanoate + proton + Nicotinamide adenine dinucleotide phosphate - reduced → D-glycerate + Nicotinamide adenine dinucleotide phosphate in the cytosol. tartronate semialdehyde reductase, NADP, encoded by 525361.3.peg.1009.

Genes: 525361.3.peg.1427, 525361.3.peg.2684, 525361.3.peg.1851, 525361.3.peg.1009

Subsystem: Glyoxylate and dicarboxylate metabolism